One subsystem of Results_151006_Anaerobic_0.25_iMM904_NADcorrected_1127_FTHFLm_g_m_n_c (tlawrence3/Tasmanian-Devil), a genome-scale metabolic model of Saccharomyces cerevisiae S288C: 3 reactions and 10 genes.
The model file names no subsystems; reactions are grouped by the subsystem or pathway that their identifiers have in BiGG, VMH, KEGG or MetaCyc, so a group may be only a fragment of its pathway.

1. Endo 1 3 beta glucan glucohydrase
   1 3 beta D Glucan -> D_Glucose  (cytosol)
   Genes: BGL2

2. Exo 1 3 beta glucan glucohydrase
   1 3 beta D Glucan -> D_Glucose  (extracellular space)
   Genes: SPR1 or EXG2 or EXG1

3. Alpha glucosidase, EC 3.2.1.20
   Maltose -> 2 D_Glucose  (cytosol)
   Genes: MAL32 or MAL12 or IMA4 or IMA1 or IMA3 or IMA5

Genes: BGL2, SPR1, EXG2, EXG1, MAL32, MAL12, IMA4, IMA1, IMA3, IMA5

Subsystem: Starch and sucrose metabolism